Path2Models BMID000000140643: Phenylalanine, tyrosine and tryptophan biosynthesis
Organism: Terriglobus saanensis (strain ATCC BAA-1853 / DSM 23119 / SP1PR4)
29 reactions and 43 genes.
The model assigns no subsystems; reactions are grouped by the KEGG pathway of their KEGG reaction, so a group may be only a fragment of its pathway. Arrows are two-way because the pipeline did not curate directions.

1. L-serine hydro-lyase [adding 1-C-(indol-3-yl)glycerol 3-phosphate; L-tryptophan and glyceraldehyde-3-phosphate-forming] (MNXR5139_i), EC 4.2.1.20
   H2O + D-glyceraldehyde 3-phosphate + L-tryptophan zwitterion <=> L-serine + (1S,2R)-1-C-(indol-3-yl)glycerol 3-phosphate(2-)  (intracellular)
   Genes: AciPR4_3865 or AciPR4_3866 or MetaCyc_GHYY_3918_MONOMER or MetaCyc_GHYY_3917_MONOMER

2. (1S,2R)-1-C-(indol-3-yl)glycerol 3-phosphate D-glyceraldehyde-3-phosphate-lyase (MNXR5141_i), EC 4.1.2.8, 4.2.1.20
   indole + D-glyceraldehyde 3-phosphate <=> (1S,2R)-1-C-(indol-3-yl)glycerol 3-phosphate(2-)  (intracellular)
   Genes: AciPR4_3865 or MetaCyc_GHYY_3918_MONOMER or MetaCyc_GHYY_3917_MONOMER

3. 1-(2-Carboxyphenylamino)-1-deoxy-D-ribulose-5-phosphate carboxy-lyase(cyclizing) (MNXR3091_i), EC 4.1.1.48
   H(+) + 1-(2-carboxylatophenylamino)-1-deoxy-D-ribulose 5-phosphate(3-) <=> CO(2) + H2O + (1S,2R)-1-C-(indol-3-yl)glycerol 3-phosphate(2-)  (intracellular)
   Genes: AciPR4_3876 or MetaCyc_GHYY_3928_MONOMER

4. prephenate hydro-lyase (decarboxylating; phenylpyruvate-forming) (MNXR4404_i), EC 1.3.1.12, 4.2.1.51, 4.2.1.91
   H(+) + prephenate <=> CO(2) + H2O + keto-phenylpyruvate  (intracellular)
   Genes: AciPR4_1171 or MetaCyc_GHYY_1183_MONOMER

5. L-arogenate hydro-lyase (decarboxylating; L-phenylalanine-forming) (MNXR8552_i), EC 4.2.1.51, 4.2.1.91
   H(+) + L-arogenate(1-) <=> CO(2) + H2O + L-phenylalanine  (intracellular)
   Genes: AciPR4_1171

6. Prephenate:NAD+ oxidoreductase(decarboxylating) (MNXR4402_i), EC 1.3.1.12, 1.3.1.43, 1.3.1.52
   prephenate + NAD(+) <=> NADH(2-) + CO(2) + 3-(4-hydroxyphenyl)pyruvate  (intracellular)
   Genes: AciPR4_3861 or MetaCyc_GHYY_3913_MONOMER

7. L-tyrosine:2-oxoglutarate aminotransferase (MNXR32524_i), EC 2.6.1.1, 2.6.1.5, 2.6.1.57, 2.6.1.9
   2-oxoglutarate + L-tyrosine zwitterion <=> 3-(4-hydroxyphenyl)pyruvate + L-glutamate  (intracellular)
   Genes: AciPR4_0700 or AciPR4_0470 or AciPR4_3064

8. Prephenate:NADP+ oxidoreductase(decarboxylating) (MNXR4403_i), EC 1.3.1.13, 1.3.1.43
   CO(2) + 3-(4-hydroxyphenyl)pyruvate + NADPH <=> NADP(+) + prephenate  (intracellular)
   Genes: AciPR4_3861 or MetaCyc_GHYY_3913_MONOMER

9. Shikimate:NADP+ 3-oxidoreductase (MNXR55917_i), EC 1.1.1.25, 1.1.1.282
   H(+) + NADPH + 3-Dehydroshikimate <=> NADP(+) + shikimate  (intracellular)
   Genes: AciPR4_0897 or MetaCyc_GHYY_907_MONOMER

10. ATP:shikimate 3-phosphotransferase (MNXR4842_i), EC 2.7.1.71
   H(+) + 3-phosphoshikimate + ADP <=> ATP + shikimate  (intracellular)
   Genes: AciPR4_0907 or MetaCyc_GHYY_624_MONOMER or MetaCyc_GHYY_917_MONOMER

11. Shikimate:pyrroloquinoline-quinone 3-oxidoreductase (MNXR59365_i), EC 1.1.5.8, 1.1.99.25
   3-Dehydroshikimate + pyrroloquinoline quinol(3-) <=> pyrroloquinoline quinone + shikimate  (intracellular)
   Genes: AciPR4_0897

12. shikimate:NAD+ 3-oxidoreductase (MNXR56274_i), EC 1.1.1.-, 1.1.1.25, 1.1.1.282
   H(+) + NADH(2-) + 3-Dehydroshikimate <=> shikimate + NAD(+)  (intracellular)
   Genes: AciPR4_0897

13. L-phenylalanine:NAD+ oxidoreductase (deaminating) (MNXR7121_i), EC 1.4.1.20, 1.4.1.9
   H2O + NAD(+) + L-phenylalanine <=> H(+) + NADH(2-) + NH4(+) + keto-phenylpyruvate  (intracellular)
   Genes: AciPR4_0470 or AciPR4_0700 or AciPR4_3064

14. chorismate pyruvate-lyase (amino-accepting; anthranilate-forming) (MNXR729_i), EC 4.1.3.27
   H(+) + anthranilate + H2O + pyruvate <=> NH4(+) + chorismate(2-)  (intracellular)
   Genes: AciPR4_1248 or AciPR4_2592

15. 5-O-(1-Carboxyvinyl)-3-phosphoshikimate phosphate-lyase (chorismate-forming) (MNXR1160_i), EC 4.2.3.5
   chorismate(2-) + phosphate <=> 5-O-(1-carboxylatovinyl)-3-phosphonatoshikimate  (intracellular)
   Genes: AciPR4_0600 or MetaCyc_GHYY_608_MONOMER

16. Phosphoenolpyruvate:3-phosphoshikimate 5-O-(1-carboxyvinyl)-transferase (MNXR4464_i), EC 2.5.1.19
   3-phosphoshikimate + phosphoenolpyruvate <=> 5-O-(1-carboxylatovinyl)-3-phosphonatoshikimate + phosphate  (intracellular)
   Genes: AciPR4_1877 or MetaCyc_GHYY_1897_MONOMER

17. Chorismate pyruvate-lyase (amino-accepting) (MNXR32743_i), EC 4.1.3.27
   H(+) + anthranilate + pyruvate + L-glutamate <=> chorismate(2-) + L-glutamine zwitterion  (intracellular)
   Genes: AciPR4_1248 or AciPR4_2592 or MetaCyc_GHYY_1261_MONOMER or MetaCyc_GHYY_2620_MONOMER

18. Chorismate pyruvatemutase (MNXR1159_i), EC 5.4.99.5
   chorismate(2-) <=> prephenate  (intracellular)
   Genes: AciPR4_3601 or MetaCyc_GHYY_3651_MONOMER or MetaCyc_GHYY_3916_MONOMER

19. L-Phenylalanine:oxygen oxidoreductase (deaminating) (MNXR10200_i), EC 1.4.3.2
   H2O + dioxygen + L-phenylalanine <=> NH4(+) + keto-phenylpyruvate + hydrogen peroxide  (intracellular)
   Genes: AciPR4_0470 or AciPR4_0700 or AciPR4_3064

20. L-Tyrosine:oxygen oxidoreductase (deaminating) (MNXR14134_i), EC 1.4.3.2
   H(+) + H2O + dioxygen + L-tyrosine zwitterion <=> H(+) + NH4(+) + 3-(4-hydroxyphenyl)pyruvate + hydrogen peroxide  (intracellular)
   Genes: AciPR4_0470 or AciPR4_0700 or AciPR4_3064

21. L-tyrosine:pyruvate aminotransferase (MNXR18726_i), EC 2.6.1.58
   pyruvate + L-tyrosine zwitterion <=> 3-(4-hydroxyphenyl)pyruvate + L-alanine zwitterion  (intracellular)
   Genes: AciPR4_0470 or AciPR4_0700 or AciPR4_3064

22. L-phenylalanine:pyruvate aminotransferase (MNXR8072_i), EC 2.6.1.58
   pyruvate + L-phenylalanine <=> keto-phenylpyruvate + L-alanine zwitterion  (intracellular)
   Genes: AciPR4_0470 or AciPR4_0700 or AciPR4_3064

23. L-Phenylalanine:2-oxoglutarate aminotransferase (MNXR32168_i), EC 2.6.1.1, 2.6.1.24, 2.6.1.42, 2.6.1.5, 2.6.1.57, 2.6.1.58, 2.6.1.60, 2.6.1.7, 2.6.1.9
   2-oxoglutarate + L-phenylalanine <=> keto-phenylpyruvate + L-glutamate  (intracellular)
   Genes: AciPR4_0470 or AciPR4_3064 or AciPR4_0700

24. L-serine hydro-lyase (adding indole; L-tryptophan-forming) (MNXR5140_i), EC 4.2.1.122, 4.2.1.20
   H2O + L-tryptophan zwitterion <=> indole + L-serine  (intracellular)
   Genes: AciPR4_3866 or AciPR4_3865 or MetaCyc_GHYY_3918_MONOMER or MetaCyc_GHYY_3917_MONOMER

25. Phosphoenolpyruvate:D-erythrose-4-phosphate C-(1-carboxyvinyl)transferase (phosphate hydrolysing, 2-carboxy-2-oxoethyl-forming) (MNXR1486_i), EC 2.5.1.54, 4.1.2.15
   H2O + D-erythrose 4-phosphate(2-) + phosphoenolpyruvate <=> 7-phospho-2-dehydro-3-deoxy-D-arabino-heptonate + phosphate  (intracellular)
   Genes: AciPR4_0033 or AciPR4_3863 or MetaCyc_GHYY_33_MONOMER or MetaCyc_GHYY_3915_MONOMER

26. 2-Dehydro-3-deoxy-D-arabino-heptonate 7-phosphate phosphate-lyase (cyclyzing) (MNXR1594_i), EC 4.2.3.4, 4.6.1.3
   (-)-3-dehydroquinate + phosphate <=> 7-phospho-2-dehydro-3-deoxy-D-arabino-heptonate  (intracellular)
   Genes: AciPR4_0607 or AciPR4_1231 or AciPR4_1477 or MetaCyc_GHYY_615_MONOMER or MetaCyc_GHYY_1244_MONOMER or MetaCyc_GHYY_1494_MONOMER

27. N-(5-Phospho-D-ribosyl)anthranilate:pyrophosphate phosphoribosyl-transferase (MNXR55047_i), EC 2.4.2.18
   anthranilate + 5-phosphoribosyl diphosphate <=> diphosphate(3-) + N-(5-phosphonato-beta-D-ribosyl)anthranilate  (intracellular)
   Genes: AciPR4_3147 or MetaCyc_GHYY_3183_MONOMER

28. N-(5-Phospho-beta-D-ribosyl)anthranilate ketol-isomerase (MNXR4422_i), EC 5.3.1.24
   N-(5-phosphonato-beta-D-ribosyl)anthranilate <=> 1-(2-carboxylatophenylamino)-1-deoxy-D-ribulose 5-phosphate(3-)  (intracellular)
   Genes: AciPR4_3875 or MetaCyc_GHYY_3927_MONOMER

29. 3-Dehydroquinate hydro-lyase (MNXR55233_i), EC 4.2.1.10
   H2O + 3-Dehydroshikimate <=> (-)-3-dehydroquinate  (intracellular)
   Genes: AciPR4_0897 or MetaCyc_GHYY_907_MONOMER

Genes: AciPR4_3865, AciPR4_3866, MetaCyc_GHYY_3918_MONOMER, MetaCyc_GHYY_3917_MONOMER, AciPR4_0700, AciPR4_0470, AciPR4_3064, AciPR4_0033, AciPR4_3863, MetaCyc_GHYY_33_MONOMER, MetaCyc_GHYY_3915_MONOMER, AciPR4_0600, MetaCyc_GHYY_608_MONOMER, AciPR4_3876, MetaCyc_GHYY_3928_MONOMER, AciPR4_3875, MetaCyc_GHYY_3927_MONOMER, AciPR4_3147, MetaCyc_GHYY_3183_MONOMER, AciPR4_1248, AciPR4_2592, MetaCyc_GHYY_1261_MONOMER, MetaCyc_GHYY_2620_MONOMER, AciPR4_3601, MetaCyc_GHYY_3651_MONOMER, MetaCyc_GHYY_3916_MONOMER, AciPR4_1171, MetaCyc_GHYY_1183_MONOMER, AciPR4_3861, MetaCyc_GHYY_3913_MONOMER, AciPR4_1877, MetaCyc_GHYY_1897_MONOMER, AciPR4_0907, MetaCyc_GHYY_624_MONOMER, MetaCyc_GHYY_917_MONOMER, AciPR4_0897, MetaCyc_GHYY_907_MONOMER, AciPR4_0607, AciPR4_1231, AciPR4_1477, MetaCyc_GHYY_615_MONOMER, MetaCyc_GHYY_1244_MONOMER, MetaCyc_GHYY_1494_MONOMER